Pathway: Vancomycin resistance - Pseudomonas simiae PICF7
KEGG pathway pff01502
Organism: Pseudomonas simiae PICF7 (Prokaryotes > Bacteria > other Gammaproteobacteria > Pseudomonas)
Projected from a reference pathway through KEGG orthologs, so not all of it need apply to this organism.
Only part of this genome's gene assignments is listed here.
Class: Human Diseases > Drug resistance: antimicrobial

Genes
* mraY (PFLUOLIPICF703610): phospho-N-acetylmuramoyl-pentapeptide-transferase [K01000; EC 2.7.8.13]
